Integrated stress response (ISR) signaling pathway - Candidatus Karelsulcia muelleri BGSS
KEGG pathway smub04156
Organism: Candidatus Karelsulcia muelleri BGSS (Prokaryotes > Bacteria > Bacteroidota > Karelsulcia)
Genes are placed on KEGG's reference pathway by orthology. The organism may not use every step.
Class: Cellular Processes > Cell growth and death

[Genes]
- IM46_160: molecular chaperone DnaK [K04043]
- IM46_347: chaperonin GroEL [K04077; EC 5.6.1.7]
- IM46_240: molecular chaperone HtpG [K04079]
